PJ (cumbof/muODE): sucrose degradation IV (sucrose phosphorylase)
Organism: an organism or community that the file does not name
12 reactions and 4 genes.

reaction | equation | compartment | EC | gene rule | PMID
rxn00547_c0: ATP:D-fructose 6-phosphotransferase | ATP + D-Fructose → H+ + ADP + D-fructose-6-phosphate | cytosol | 2.7.1.1, 2.7.1.2 | CP102285_1_3831 | -
rxn00558_c0: D-glucose-6-phosphate aldose-ketose-isomerase | D-glucose-6-phosphate ⇌ D-fructose-6-phosphate | cytosol | 5.3.1.9 | CP102285_1_1823 or CP102285_1_2662 | -
rxn02380_c0: beta-D-Glucose 6-phosphate ketol-isomerase | beta-D-Glucose 6-phosphate ⇌ D-fructose-6-phosphate | cytosol | 5.3.1.9 | CP102285_1_1823 or CP102285_1_2662 | -
rxn00704_c0: alpha-D-Glucose 1-phosphate 1,6-phosphomutase | Glucose-1-phosphate ⇌ D-glucose-6-phosphate | cytosol | 5.4.2.2 | CP102285_1_363 | -
rxn01977_c0: alpha-D-Glucose 6-phosphate ketol-isomerase | D-glucose-6-phosphate ⇌ beta-D-Glucose 6-phosphate | cytosol | 5.3.1.9 | CP102285_1_1823 or CP102285_1_2662 | -
rxn12204_c0: alpha-D-glucose 1,6-phosphomutase | Glucose-1-phosphate ⇌ beta-D-Glucose 6-phosphate | cytosol | 5.4.2.2 | CP102285_1_363 | -
rxn00778_c0: D-Ribose 1,5-phosphomutase | Ribose 1-phosphate ⇌ ribose-5-phosphate | cytosol | 5.4.2.2 | CP102285_1_363 | -
rxn02379_c0: alpha-D-Hexose 1-phosphate 1,6-phosphomutase | alpha-D-Hexose 1-phosphate ⇌ alpha-D-Hexose 6-phosphate | cytosol | 5.4.2.2 | CP102285_1_363 | -
rxn15081_c0: ATP:D-fructose 6-phosphotransferase | ATP + D-Fructose → H+ + ADP + 6-O-phosphonato-beta-D-fructofuranose | cytosol | 2.7.1.1, 2.7.1.2 | CP102285_1_3831 | -
rxn15364_c0: alpha-D-Glucose 6-phosphate ketol-isomerase | 6-O-phosphonato-alpha-D-glucopyranose ⇌ 6-O-phosphonato-beta-D-fructofuranose | cytosol | 5.3.1.9 | CP102285_1_1823 or CP102285_1_2662 | -
rxn15115_c0: D-Ribose 1,5-phosphomutase | Ribose 1-phosphate ⇌ alpha-D-Ribose 5-phosphate | cytosol | 5.4.2.2 | CP102285_1_363 | -
rxn15435_c0: ATP:D-fructose 6-phosphotransferase | ATP + FRUCTOSE → H+ + ADP + 6-O-phosphonato-beta-D-fructofuranose | cytosol | 2.7.1.1, 2.7.1.2 | CP102285_1_3831 | -

Genes: CP102285_1_3831, CP102285_1_1823, CP102285_1_2662, CP102285_1_363